C_scindens_ATCC35704 (cumbof/muODE): glycolate and glyoxylate degradation I
Organism: an organism or community that the file does not name
6 reactions and 4 genes.

1. Glycolate oxidase (rxn08655_c0), EC 1.1.99.14
   Glycolate + Ubiquinone-8 -> Glyoxalate + Ubiquinol-8  (cytosol)

2. glyoxylate carboxy-lyase (dimerizing; tartronate-semialdehyde-forming) (rxn00010_c0), EC 4.1.1.47
   H+ + 2 Glyoxalate -> CO2 + Tartronate semialdehyde  (cytosol)
   Genes: CP036170_1_2787 or CP036170_1_3329

3. (R)-Glycerate:NAD+ oxidoreductase (rxn01280_c0), EC 1.1.1.60
   H+ + Tartronate semialdehyde + NADH -> NAD + Glycerate  (cytosol)
   Genes: CP036170_1_3203

4. ATP:(R)-glycerate 2-phosphotransferase (rxn08647_c0), EC 2.7.1.165
   ATP + Glycerate -> H+ + ADP + 2-Phospho-D-glycerate  (cytosol)
   Genes: CP036170_1_1722

5. (R)-Glycerate:NADP+ oxidoreductase (rxn01281_c0), EC 1.1.1.60
   H+ + Tartronate semialdehyde + NADPH -> NADP + Glycerate  (cytosol)
   Genes: CP036170_1_3203

6. Glycolate:(FAD) 2-oxidoreductase (rxn11933_c0), EC 1.1.99.14
   H+ + FAD + Glycolate -> Glyoxalate + FADH2  (cytosol)